One subsystem of AGORA2 Mycobacterium avium subsp paratuberculosis S397, a genome-scale metabolic model of Mycobacterium avium subsp paratuberculosis S397, version 2.01: 8 reactions and 6 genes.
Reactions are grouped by the subsystem they have in other AGORA2 strains.

1. 8-amino-7-oxononanoate synthase, EC 2.3.1.47
   L-alanine + H+ + Pimeloyl-CoA <-> 8-Amino-7-oxononanoate + CO2 + CoA  (cytoplasm)
   MetaNetX MNXR733

2. adenosylmethionine-8-amino-7-oxononanoate transaminase, EC 2.6.1.62
   8-Amino-7-oxononanoate + S-Adenosyl-L-methionine <-> S-Adenosyl-4-methylthio-2-oxobutanoate + 7,8-Diaminononanoate  (cytoplasm)
   Genes: 1010838.3.3987.peg
   MetaNetX MNXR700

3. dethiobiotin synthase, EC 6.3.3.3
   ATP + CO2 + 7,8-Diaminononanoate -> ADP + Dethiobiotin + 3 H+ + phosphate  (cytoplasm)
   Genes: 1010838.3.3989.peg
   MetaNetX MNXR1455

4. Biotin synthase, EC 2.8.1.6
   S-Adenosyl-L-methionine + Dethiobiotin + Sulfur -> Biotin + 5-Deoxyadenosine + H+ + L-methionine  (cytoplasm)
   Genes: 1010838.3.3997.peg
   MetaNetX MNXR81823

5. Biotin-[Acetyl Coenzyme A-Carboxylase] Ligase, EC 6.2.1.11, 6.3.4.10, 6.3.4.11, 6.3.4.15, 6.3.4.9
   ATP + Biotin + H+ -> Biotinyl-5-AMP + Diphosphate  (cytoplasm)
   Genes: WP_003876687.1
   Rhea 31118; KEGG R01074; MetaNetX MNXR96208

6. biotin-[acetyl-CoA-carboxylase] ligase, irreversible, EC 6.2.1.11, 6.3.4.9, 6.3.4.10, 6.3.4.11, 6.3.4.15
   Biotinyl-5-AMP + Diphosphate -> ATP + Biotin + H+  (cytoplasm)
   Genes: WP_003876687.1
   MetaNetX MNXR934

7. Holocarboxylase Synthestase (Biotin Protein Ligase)
   Apocarboxylase (Lys residue) + Biotinyl-5-AMP -> AMP + Holocarboxylase (biotin covalent bound to Lys residue of apoC) + H+  (cytoplasm)
   Genes: WP_003876687.1
   MetaNetX MNXR96332

8. biotin-carboxyl-carrier-protein:carbon-dioxide ligase (ADP-forming)
   Holocarboxylase (biotin covalent bound to Lys residue of apoC) + ATP + Bicarbonate -> ADP + Carboxybiotin-carboxyl-carrier protein + H+ + phosphate  (cytoplasm)
   Genes: (MAPS_RS11785 and unknown gene and MAPS_RS11785 and unknown gene) or WP_003878962.1

Genes: 1010838.3.3987.peg, WP_003876687.1, MAPS_RS11785, WP_003878962.1, 1010838.3.3997.peg, 1010838.3.3989.peg

Subsystem: Biotin metabolism